BiGGr 562_28729: Citric Acid Cycle
Organism: Escherichia coli (genome 562.28729)
12 reactions and 21 genes.
The model file names no subsystems; reactions are grouped by the subsystem or pathway that their identifiers have in BiGG, VMH, KEGG or MetaCyc, so a group may be only a fragment of its pathway.

reaction | equation | compartment | EC | gene rule | PMID
fumarate reductase | 2-demethylmenaquinol-8 + fumarate(2-) -> 2-demethylmenaquinone-8 + succinate(2-) | cytosol | 1.3.99.1 | BAIKNLFN_01172 and BAIKNLFN_01171 and BAIKNLFN_01173 and BAIKNLFN_01174 | -
succinyl-CoA synthetase (ADP-forming) | ATP(4-) + coenzyme A(4-) + succinate(2-) <-> ADP(3-) + hydrogenphosphate + succinyl-CoA(5-) | cytosol | 6.2.1.5 | BAIKNLFN_02255 and BAIKNLFN_02254 | -
fumarase | fumarate(2-) + water <-> (S)-malate(2-) | cytosol | 4.2.1.2 | BAIKNLFN_03655 or BAIKNLFN_01085 or BAIKNLFN_03654 | -
Malate dehydrogenase (menaquinone 8 as acceptor) | (S)-malate(2-) + menaquinone-8 -> menaquinol-8 + oxaloacetate(2-) | cytosol | - | BAIKNLFN_04474 | -
fumarate reductase | fumarate(2-) + menaquinol-8 -> menaquinone-8 + succinate(2-) | cytosol | - | BAIKNLFN_01172 and BAIKNLFN_01171 and BAIKNLFN_01173 and BAIKNLFN_01174 | -
citrate synthase | acetyl-CoA(4-) + water + oxaloacetate(2-) -> citrate(3-) + coenzyme A(4-) + hydron | cytosol | 2.3.3.1, 2.3.3.16, 2.3.3.3 | BAIKNLFN_02246 | -
Citrate lyase | citrate(3-) -> acetate + oxaloacetate(2-) | cytosol | 4.1.3.6 | BAIKNLFN_02147 and BAIKNLFN_02150 and BAIKNLFN_02149 and BAIKNLFN_02148 | -
2-Oxogluterate dehydrogenase | 2-oxoglutarate(2-) + coenzyme A(4-) + NAD(1-) -> carbon dioxide + NADH(2-) + succinyl-CoA(5-) | cytosol | 1.2.1.52, 1.2.4.2, 1.8.1.4 | BAIKNLFN_02253 and BAIKNLFN_01574 and BAIKNLFN_02252 | -
Malate dehydrogenase (ubiquinone 8 as acceptor) | (S)-malate(2-) + ubiquinone-8 -> oxaloacetate(2-) + ubiquinol-8 | cytosol | - | BAIKNLFN_04474 | -
malate oxidase | (S)-malate(2-) + dioxygen -> hydrogen peroxide + oxaloacetate(2-) | cytosol | 1.1.5.4 | - | -
aconitase (half-reaction B, Isocitrate hydro-lyase) | cis-aconitate(3-) + water <-> isocitrate(3-) | cytosol | 4.2.1.3 | BAIKNLFN_01576 or BAIKNLFN_03230 | -
isocitrate dehydrogenase (NADP) | isocitrate(3-) + NADP(3-) <-> 2-oxoglutarate(2-) + carbon dioxide + NADPH(4-) | cytosol | 1.1.1.42 | BAIKNLFN_03028 | -

Genes: BAIKNLFN_02246, BAIKNLFN_03028, BAIKNLFN_01172, BAIKNLFN_01171, BAIKNLFN_01173, BAIKNLFN_01174, BAIKNLFN_03655, BAIKNLFN_01085, BAIKNLFN_03654, BAIKNLFN_02147, BAIKNLFN_02150, BAIKNLFN_02149, BAIKNLFN_02148, BAIKNLFN_02253, BAIKNLFN_01574, BAIKNLFN_02252, BAIKNLFN_04474, BAIKNLFN_02255, BAIKNLFN_02254, BAIKNLFN_01576, BAIKNLFN_03230